One subsystem of modelGb1_bin17 (Angione-Lab/XTREAM-WP2-metabolic-modelling), a genome-scale metabolic model of an organism or community that the file does not name: 18 reactions and 6 genes.
The model file names no subsystems; reactions are grouped by the subsystem or pathway that their identifiers have in BiGG, VMH, KEGG or MetaCyc, so a group may be only a fragment of its pathway.

- Calcium [cytosol] + Sodium [periplasm] <-> Calcium [periplasm] + Sodium [cytosol]. Calcium / sodium antiporter (1:1), encoded by NODE_6723_length_7683_cov_16_335343.
- Cadmium [periplasm] -> Cadmium [cytosol]. Cadmium (+2) transport in via permease (no H+), no gene assigned.
- Chloride [periplasm] -> Chloride [cytosol]. Chloride ion transport in via diffusion (periplasm), no gene assigned.
- Co2+ [periplasm] -> Co2+ [cytosol]. Cobalt transport in via permease (no H+), no gene assigned.
- ATP [cytosol] + Iron (Fe3+) [periplasm] + H2O [cytosol] -> ADP [cytosol] + Iron (Fe3+) [cytosol] + H+ [cytosol] + Phosphate [cytosol]. Iron (III) transport via ABC system (periplasm to cytoplasm) (EC 3.6.3.30), encoded by NODE_19014_length_4339_cov_12_768674.
- Hydrogen sulfide + 2 O2 -> 2 H+ + Sulfate in the cytosol. Hydrogen sulfide oxidation, spontaneous (no gene).
- H+ [periplasm] + Potassium [periplasm] -> H+ [cytosol] + Potassium [cytosol]. Potassium transport in via proton symport (periplasm), encoded by NODE_3623_length_10688_cov_15_870403.
- Magnesium [periplasm] -> Magnesium [cytosol]. Magnesium (+2) transport in via diffusion, no gene assigned.
- Ammonium [periplasm] <-> Ammonium [cytosol]. Ammonia reversible transport (periplasm), spontaneous (no gene).
- ATP [cytosol] + H2O [cytosol] + Nickel [periplasm] -> ADP [cytosol] + H+ [cytosol] + Nickel [cytosol] + Phosphate [cytosol]. Nickel transport via ABC system (uptake, periplasm) (EC 3.6.3.24), encoded by NODE_5988_length_8166_cov_13_964986.
- H+ [periplasm] + Nitrite [periplasm] -> H+ [cytosol] + Nitrite [cytosol]. Nitrite transport in via proton symport, reversible (periplasm), no gene assigned.
- Nitric oxide [periplasm] <-> Nitric oxide [cytosol]. NO transport (diffusion), spontaneous (no gene).
- O2 [periplasm] <-> O2 [cytosol]. O2 transport via diffusion (periplasm), spontaneous (no gene).
- ATP [cytosol] + H2O [cytosol] + Phosphate [periplasm] -> ADP [cytosol] + H+ [cytosol] + 2 Phosphate [cytosol]. Phosphate transport via ABC system (uptake, periplasm) (EC 3.6.3.27), encoded by NODE_2450_length_13034_cov_14_386856.
- ATP [cytosol] + H2O [cytosol] + Salmochelin-S4-Fe-III [periplasm] -> ADP [cytosol] + H+ [cytosol] + Phosphate [cytosol] + Salmochelin-S4-Fe-III [cytosol]. Salmochelin S4 Fe III transport via ABC system periplasm, no gene assigned.
- Flavin adenine dinucleotide reduced + 2 Salmochelin-S4-Fe-III -> Flavin adenine dinucleotide oxidized + 2 Fe2+ + 4 H+ + 2 Salmochelin-S4 in the cytosol. Salmochelin S4 Fe III reduction Fe III unloading, no gene assigned.
- H+ [periplasm] + Salmochelin-S4 [periplasm] -> H+ [cytosol] + Salmochelin-S4 [extracellular space]. Salmochelin S4 transport secretion periplasm, no gene assigned.
- ATP [cytosol] + H2O [cytosol] + Zinc [periplasm] -> ADP [cytosol] + H+ [cytosol] + Phosphate [cytosol] + Zinc [cytosol]. Zinc (Zn+2) transport via ABC system (periplasm) (EC 3.6.3.5), encoded by NODE_10320_length_6093_cov_13_702551.

Subsystem: Inorganic Ion Transport and Metabolism